A KEGG organism pathway
Organism: Pseudonocardia sp. AL041005-10 (Prokaryotes > Bacteria > Actinomycetota > Pseudonocardia)
Genes are placed on KEGG's reference pathway by orthology. The organism may not use every step.

Genes:
* WY02_12680: preprotein translocase subunit SecE [K03073]
* WY02_03800: preprotein translocase subunit SecG [K03075]
* WY02_04185: preprotein translocase subunit SecF [K03074]
* WY02_04195: hypothetical protein [K03210]
* WY02_01190: preprotein translocase subunit YidC [K03217]
* WY02_16395: preprotein translocase subunit YidC [K03217]
* WY02_11400: preprotein translocase subunit SecA [K03070; EC 7.4.2.8]
* WY02_23985: signal recognition particle [K03106; EC 3.6.5.4]
* WY02_23950: cell division protein FtsY [K03110]
* WY02_06735: arsenic ABC transporter ATPase [K01551; EC 7.3.2.7, 7.3.-.-]
* WY02_27090: hypothetical protein [K03116]
* WY02_14040: hypothetical protein [K03116]
* WY02_02370: preprotein translocase subunit TatA [K03116]
* WY02_27290: signal peptidase [K03101; EC 3.4.23.36]
* WY02_02600: hypothetical protein [K13280; EC 3.4.21.89]

The pathway described above: Protein export - Pseudonocardia sp. AL041005-10
KEGG pathway psea03060
Class: Genetic Information Processing > Folding, sorting and degradation

The protein export is the active transport of proteins from the cytoplasm to the exterior of the cell, or to the periplasmic compartment in Gram-negative bacteria. The sec dependent pathway is the general protein export system that transports newly synthesized proteins into or across the cell membrane. The translocation channel is formed from a conserved trimeric membrane protein complex, called the Sec61/SecY complex. The twin-arginine translocation (Tat) pathway is another protein transport system that transports folded proteins in bacteria, archaea, and chloroplasts. Many Tat systems comprise three functionally different membrane proteins, TatA, TatB, and TatC, but TatA and TatE seem to have overlapping functions, with TatA having by far the more important role.
